Organism: Mus musculus
Category: Metabolic

## Reactions
1. NADH + Dihydroxyacetone phosphate + Hydrogen Ion => NAD + Glycerol 3-phosphate; catalysed by Glycerol-3-phosphate dehydrogenase [NAD(+)], cytoplasmic (Gpd1)
2. Stearoyl-CoA + Glycerol 3-phosphate => Coenzyme A + LPA(18:0/0:0); catalysed by Glycerol-3-phosphate acyltransferase 1, mitochondrial (Gpam)
3. Transport: LPA(18:0/0:0) [Mitochondrial Outer Membrane] => LPA(18:0/0:0) [Endoplasmic Reticulum Membrane]
4. LPA(18:0/0:0) + Stearidonoyl-CoA => Coenzyme A + PA(18:0/18:4(6Z,9Z,12Z,15Z)); catalysed by 1-acyl-sn-glycerol-3-phosphate acyltransferase beta (Agpat2)
5. Water + PA(18:0/18:4(6Z,9Z,12Z,15Z)) => DG(18:0/18:4(6Z,9Z,12Z,15Z)/0:0) + Phosphate; catalysed by Phosphatidate phosphatase LPIN1 (Lpin1)
6. Eicosapentaenoyl-CoA + DG(18:0/18:4(6Z,9Z,12Z,15Z)/0:0) => Coenzyme A + TG(18:0/18:4(6Z,9Z,12Z,15Z)/20:5(5Z,8Z,11Z,14Z,17Z)); catalysed by Diacylglycerol O-acyltransferase 1 (Dgat1)

## Linked pathways
Glycolysis via Dihydroxyacetone phosphate

## Proteins
Diacylglycerol O-acyltransferase 1 (Dgat1, Q9Z2A7); Glycerol-3-phosphate acyltransferase 1, mitochondrial (Gpam, Q61586); Phosphatidate phosphatase LPIN1 (Lpin1, Q91ZP3); 1-acyl-sn-glycerol-3-phosphate acyltransferase beta (Agpat2, Q8K3K7); Glycerol-3-phosphate dehydrogenase [NAD(+)], cytoplasmic (Gpd1, P13707)

## Metabolites
Coenzyme A; DG(18:0/18:4(6Z,9Z,12Z,15Z)/0:0); Dihydroxyacetone phosphate; Eicosapentaenoyl-CoA; Glycerol 3-phosphate; Hydrogen Ion; LPA(18:0/0:0); NAD; NADH; PA(18:0/18:4(6Z,9Z,12Z,15Z)); Phosphate; Stearidonoyl-CoA; Stearoyl-CoA; TG(18:0/18:4(6Z,9Z,12Z,15Z)/20:5(5Z,8Z,11Z,14Z,17Z)); Water

## Summary
A triglyceride (TG, triacylglycerol, TAG, or triacylglyceride) is an ester derived from glycerol and three fatty acids. Triglycerides are the main constituents of body fat in humans and other animals, as well as vegetable fat. They are also present in the blood to enable the bidirectional transference of adipose fat and blood glucose from the liver, and are a major component of human skin oils (Wikipedia). De novo biosynthesis of triglycerides is also known as the phosphatidic acid pathway, and it is mainly associated with the liver and adipose tissue. All membrane-localized enzymes are coloured dark green in the image. First, dihydroxyacetone phosphate (or glycerone phosphate) from glycolysis is used by the cytosolic enzyme glycerol-3-phosphate dehydrogenase [NAD(+)] to synthesize sn-glycerol 3-phosphate. Second, the mitochondrial outer membrane enzyme glycerol-3-phosphate acyltransferase esterifies an acyl-group to the sn-1 position of sn-glycerol 3-phosphate to form 1-acyl-sn-glycerol 3-phosphate (lysophosphatidic acid or LPA). The next three steps are localized to the endoplasmic reticulum membrane. The enzyme 1-acyl-sn-glycerol-3-phosphate acyltransferase converts LPA into phosphatidic acid (1,2-diacyl-sn-glycerol 3-phosphate) by esterifying an acyl-group to the sn-2 position of the glycerol backbone. Next, magnesium-dependent phosphatidate phosphatase catalyzes the conversion of phosphatidic acid into diacylglycerol. Last, the enzyme diacylglycerol O-acyltransferase synthesizes triacylglycerol from diacylglycerol and a fatty acyl-CoA.

Pathway: De Novo Triacylglycerol Biosynthesis TG(18:0/18:4(6Z,9Z,12Z,15Z)/20:5(5Z,8Z,11Z,14Z,17Z)) (SMP0065934, PW066944)